Escherichia coli serotype O:1B/Salmonella enterica serotype O:42 O antigen biosynthesis in an organism or community that the file does not name
Subsystem of filtered-Reactions.tbl (DriesClose/Validation-PaRMMoSaHN), a genome-scale metabolic model of an organism or community that the file does not name. It holds 4 reactions and 4 genes.

1. UDP-N-acetyl-D-glucosamine 2-epimerase, EC 5.1.3.14
   H2O + UDP-N-acetylglucosamine → UDP + N-Acetyl-D-mannosamine  (cytosol)
   Genes: KDHFCO_06320 or KDHFCO_06325 or KDHFCO_06330
   KEGG R00414; MetaNetX MNXR105025

2. UDP-N-acetyl-D-glucosamine 2-epimerase, EC 5.1.3.14
   UDP-N-acetylglucosamine ⇌ UDP-N-acetyl-D-mannosamine  (cytosol)
   Genes: KDHFCO_06320 or KDHFCO_06325 or KDHFCO_06330
   MetaNetX MNXR105024

3. N-acetyl-D-mannosamine N-acetylmannosaminohydrolase, EC 5.1.3.14
   H2O + UDP-N-acetyl-D-mannosamine → UDP + N-Acetyl-D-mannosamine  (cytosol)
   Genes: KDHFCO_06320 or KDHFCO_06325 or KDHFCO_06330
   MetaNetX MNXR107680

4. UDP-N-acetyl-D-glucosamine:undecaprenyl-phosphate N-acetyl-D-glucosamine phosphotransferase, EC 2.7.8.33
   UDP-N-acetylglucosamine + Undecaprenylphosphate ⇌ UMP + Undecaprenyl diphospho N-acetyl-glucosamine  (cytosol)
   Genes: KDHFCO_10255